A KEGG organism pathway
Organism: Marinobacter sp. MMG032 (Prokaryotes > Bacteria > other Gammaproteobacteria > Marinobacter)
Derived from the reference map by orthology, which does not show that the pathway is active here.
Only part of this genome's gene assignments is listed here.

## Reactions
  Benzoyl phosphate => Benzoate. Benzoyl phosphate + H2O <=> Benzoate + Orthophosphate (R01421, EC 3.6.1.7). Catalysed by acylphosphatase: ABNF92_01620.
  Thiobenzamide => Thiobenzamide S-oxide. Thiobenzamide + Oxygen + NADPH + H+ <=> Thiobenzamide S-oxide + NADP+ + H2O (R07836, EC 1.14.13.-). Catalysed by monooxygenase: ABNF92_11190.
  Thiobenzamide S-oxide => Thiobenzamide S,S-dioxide. Thiobenzamide S-oxide + NADPH + H+ + Oxygen <=> Thiobenzamide S,S-dioxide + NADP+ + H2O (R07837, EC 1.14.13.-). Catalysed by monooxygenase: ABNF92_11190.
  Benzamide => Benzoate. Benzamide + H2O <=> Benzoate + Ammonia (R05590, EC 3.5.1.4). Catalysed by amidase: ABNF92_04570, ABNF92_09905.

The pathway described above: Aminobenzoate degradation - Marinobacter sp. MMG032
KEGG pathway mamm00627
Class: Metabolism > Xenobiotics biodegradation and metabolism
